SRR9205896.asm1 (Gibbons-Lab/2021_microbiome_course_data): Glyoxylate Metabolism
Organism: an organism or community that the file does not name
5 reactions and 4 genes.
The model file names no subsystems; reactions are grouped by the subsystem or pathway that their identifiers have in BiGG, VMH, KEGG or MetaCyc, so a group may be only a fragment of its pathway.

1. Dehydroglycine Hydratase (DHGLYH)
   Dehydroglycine + H2O + H+ → Glyoxylate + Ammonium  (cytosol)
   Genes: none (spontaneous)

2. Glyoxalate carboligase (GLXCL), EC 4.1.1.47
   2 Glyoxylate + H+ → 2-Hydroxy-3-oxopropanoate + CO2  (cytosol)
   Genes: k141_45_42

3. Glycolate dehydrogenase (NAD) (GLYCLTDx), EC 1.1.1.26, 1.1.1.29, 1.1.1.79
   Glyoxylate + H+ + NADH → Glycolate + NAD+  (cytosol)
   Genes: k141_134_64 or k141_2_65

4. Glycolate dehydrogenase (NADP) (GLYCLTDy), EC 1.1.1.79
   Glyoxylate + H+ + NADPH → Glycolate + NADP+  (cytosol)
   Genes: k141_134_64 or k141_2_65

5. Glycerate kinase (GLYCK), EC 2.7.1.31
   ATP + (R)-Glycerate → 3-Phospho-D-glycerate + ADP + H+  (cytosol)
   Genes: k141_51_73

Genes: k141_45_42, k141_51_73, k141_134_64, k141_2_65